One subsystem of B_fragilis_HM_710 (behzadk/ParaGEM), a genome-scale metabolic model of an organism or community that the file does not name: 3 reactions.
The model file names no subsystems; reactions are grouped by the subsystem or pathway that their identifiers have in BiGG, VMH, KEGG or MetaCyc, so a group may be only a fragment of its pathway.

reaction | equation | compartment | EC | gene rule | PMID
FAO10 | ATP + 9 CoA + 7 FAD + 8 H2O + 8 NAD+ + Octadecenoate (n-C18:1) -> 9 Acetyl-CoA + AMP + 7 FADH2 + 8 H+ + 8 NADH + Diphosphate | cytosol | - | - | -
PLIPA1E160 | H2O + Phosphatidylethanolamine (dihexadecanoyl, n-C16:0) -> 2-Acyl-sn-glycero-3-phosphoethanolamine (n-C16:0) + H+ + Hexadecanoate (n-C16:0) | cytosol | 3.1.1.32 | - | -
PLIPA1E180 | H2O + Phosphatidylethanolamine (dioctadecanoyl, n-C18:0) -> 2-Acyl-sn-glycero-3-phosphoethanolamine (n-C18:0) + H+ + Octadecanoate (n-C18:0) | cytosol | 3.1.1.32 | - | -

Subsystem: Fatty Acid Metabolism